One subsystem of Lactobacillus curvatus strain RI-406 (Tjmoutinho/Lactobacillus), a genome-scale metabolic model of Latilactobacillus curvatus: 6 reactions.
The model file names no subsystems; reactions are grouped by the subsystem or pathway that their identifiers have in BiGG, VMH, KEGG or MetaCyc, so a group may be only a fragment of its pathway.

- S-Adenosyl-L-methionine + 2-Octaprenyl-6-methoxy-1,4-benzoquinone -> S-Adenosyl-homocysteine + H+ + 2-Octaprenyl-3-methyl-6-methoxy-1,4-benzoquinone in the cytosol. rxn03397_c (EC 2.1.1.201), no gene assigned.
- NADPH + O2 + H+ + 2-Octaprenyl-3-methyl-6-methoxy-1,4-benzoquinone -> H2O + NADP + 2-Octaprenyl-3-methyl-5-hydroxy-6-methoxy-1,4-benzoquinone in the cytosol. 2-Octaprenyl-3-methyl-6-methoxy-1,4-benzoquinone ,NADPH2:oxygen oxidoreductase (EC 1.14.13.-), no gene assigned.
- S-Adenosyl-L-methionine + 2-Octaprenyl-3-methyl-5-hydroxy-6-methoxy-1,4-benzoquinone -> S-Adenosyl-homocysteine + H+ + Ubiquinone-8 in the cytosol. 3-demethylubiquinone-9 3-o-methyltransferase (EC 2.1.1.64), no gene assigned.
- S-Adenosyl-L-methionine + 2-Octaprenyl-6-hydroxyphenol -> S-Adenosyl-homocysteine + H+ + 2-Octaprenyl-6-methoxyphenol in the cytosol. S-adenosyl-L-methionine:3-(all-trans-octaprenyl)benzene-1,2-diol 2-O-methyltransferase (EC 2.1.1.222), no gene assigned.
- 4-Hydroxybenzoate + Farnesylfarnesylgeraniol -> PPi + H+ + 3-Octaprenyl-4-hydroxybenzoate in the cytosol. all-trans-octaprenyl-diphosphate:4-hydroxybenzoate 3-octaprenyltransferase (EC 2.5.1.-, 2.5.1.39), no gene assigned.
- H+ + 3-Octaprenyl-4-hydroxybenzoate -> CO2 + 2-Octaprenylphenol in the cytosol. 3-octaprenyl-4-hydroxybenzoate carboxy-lyase (EC 4.1.1.-), no gene assigned.

Subsystem: Ubiquinone and other terpenoid-quinone biosynthesis